Pyrimidine synthesis in Moraxella catarrhalis RH4
Subsystem of AGORA 1.03 Moraxella catarrhalis RH4, a genome-scale metabolic model of Moraxella catarrhalis RH4. It holds 11 reactions and 17 genes.

- 2 ATP + L-glutamine + H2O + Bicarbonate => 2 ADP + Carbamoyl phosphate + L-glutamate(1-) + 2 H+ + phosphate in the cytosol. Carbamoyl-Phosphate Synthase (Glutamine-Hydrolysing) (EC 6.3.5.5), encoded by 749219.3.peg.1112 or 749219.3.peg.1118.
- L-aspartate(1-) + Carbamoyl phosphate => N-Carbamoyl-L-aspartate + H+ + phosphate in the cytosol. aspartate carbamoyltransferase (EC 2.1.3.2), encoded by 749219.3.peg.405.
- (S)-dihydroorotate + H2O <=> N-Carbamoyl-L-aspartate + H+ in the cytosol. Dihydroorotase (EC 3.5.2.3), encoded by 749219.3.peg.1329 or 749219.3.peg.407.
- ATP + L-glutamine + H2O + UTP => ADP + CTP + L-glutamate(1-) + 2 H+ + phosphate in the cytosol. CTP Synthase (Glutamine) (EC 6.3.4.2), encoded by 749219.3.peg.1317.
- (S)-dihydroorotate + Ubiquinone-8 => Orotate + Ubiquinol-8 in the cytosol. dihydoorotic acid dehydrogenase (quinone8), encoded by 749219.3.peg.923.
- Orotate + 5-Phospho-alpha-D-ribose 1-diphosphate => Orotidine 5-phosphate + Diphosphate in the cytosol. Orotidine-5-phosphate pyrophosphate phosphoribosyltransferase, encoded by 749219.3.peg.282.
- H+ + Orotidine 5-phosphate => CO2 + UMP in the cytosol. Orotidine-5-Phosphate Decarboxylase (EC 4.1.1.23), encoded by 749219.3.peg.872.
- (S)-dihydroorotate + Menaquinone 8 => Menaquinol 8 + Orotate in the cytosol. dihydroorotic acid (menaquinone-8), encoded by 749219.3.peg.923.
- GTP + Thymidine => dTMP + GDP + H+ in the cytosol. thymidine kinase GTPThymidine, no gene assigned.
- ATP + Uridine => ADP + H+ + UMP in the cytosol. Uridine Kinase (ATP:Uridine) (EC 2.7.1.213, 2.7.1.48), no gene assigned.
- alpha-D-Ribose 5-phosphate + uracil <=> H2O + Pseudouridine 5-phosphate in the cytosol. yUMP synthetase, encoded by (g.3162.peg.687 and g.3162.peg.543) or (g.3162.peg.1463 and g.3162.peg.773 and g.3162.peg.993 and g.3162.peg.1072 and g.3162.peg.905 and g.3162.peg.853).